Cyclic nucleotide metabolism in Saccharomyces cerevisiae S288C
Subsystem of RBA model of The Consensus Genome-Scale Metabolic Model of Yeast (SchubertP/DeleteriousGenes), a genome-scale metabolic model of Saccharomyces cerevisiae S288C. It holds 3 reactions and 1 gene.

1. ADP-ribose 2,3-cyclic phosphodiesterase, EC 3.1.4.37
   2',3'-cyclic AMP + H2O => adenosine 2'-phosphate + H+ + fwd efficiency 23CAPPD_enzyme  (cytoplasm)
   Genes: CPD1
   Evidence: PMID 10734185
   MetaNetX MNXR117324

2. cyclic phosphodiesterase, EC 3.1.4.37
   H2O + 2',3'-cyclic UMP => H+ + uridine 2'-phosphate + fwd efficiency r_4372_enzyme  (cytoplasm)
   Genes: CPD1
   MetaNetX MNXR117327

3. cyclic phosphodiesterase, EC 3.1.4.37
   H2O + 2',3'-cyclic CMP => H+ + cytidine 2'-phosphate + fwd efficiency r_4388_enzyme  (cytoplasm)
   Genes: CPD1
   MetaNetX MNXR117326